One subsystem of iKS1317 (SysBioChalmers/Sco-GEM), a genome-scale metabolic model of Streptomyces coelicolor A3(2): 4 reactions and 3 genes.
The model file names no subsystems; reactions are grouped by the subsystem or pathway that their identifiers have in BiGG, VMH, KEGG or MetaCyc, so a group may be only a fragment of its pathway.

1. 4-Hydroxyphenylpyruvate:oxygen oxidoreductase, EC 1.13.11.27
   3-(4-Hydroxyphenyl)pyruvate + O2 → CO2 + Homogentisate  (cytoplasm)
   Genes: SCE19A.27c [SCO2927]
   Rhea 16192; KEGG R02521; MetaNetX MNXR69400

2. Homogentisate:oxygen 1,2-oxidoreductase (decyclizing), EC 1.13.11.5
   Homogentisate + O2 → 4-Maleylacetoacetate + H+  (cytoplasm)
   Genes: SCO1715
   Rhea 15452; KEGG R02519; MetaNetX MNXR3442

3. maleylacetoacetate isomerase, EC 5.2.1.2
   4-Maleylacetoacetate → 4-Fumarylacetoacetate  (cytoplasm)
   Rhea 14820; KEGG R03181; MetaNetX MNXR69416

4. fumarylacetoacetase, EC 3.7.1.2
   4-Fumarylacetoacetate + H2O → Acetoacetate + Fumarate + H+  (cytoplasm)
   Genes: SCD16A.03 [SCO4580]
   Rhea 10247; KEGG R01364; MetaNetX MNXR33677

Subsystem: Tyrosine metabolism